A KEGG organism pathway
Organism: Staphylococcus aureus subsp. aureus ST228/18412 (MRSA) (Prokaryotes > Bacteria > Bacilli > Staphylococcus)
Projected from a reference pathway through KEGG orthologs, so not all of it need apply to this organism.

[Reaction sequence 1 (genes listed for only part of it)]
Step 1: Triacylglycerol => 1,2-Diacyl-sn-glycerol. Triacylglycerol + H2O <=> 1,2-Diacyl-sn-glycerol + Fatty acid (R02250, EC 3.1.1.3). Catalysed by triacylglycerol lipase: lip2 (SAI7S6_1002460), SAI7S6_1020030.
Step 2: 1,2-Diacyl-sn-glycerol => 1-Acylglycerol. 1,2-Diacyl-sn-glycerol + H2O <=> 1-Acylglycerol + Fatty acid (R02687, EC 3.1.1.3). Catalysed by triacylglycerol lipase: lip2, SAI7S6_1020030.
Step 3: 1-Acylglycerol => Glycerol. Reaction R01351. No gene is listed for this step.

[Further reactions]
  1-Acyl-sn-glycerol 3-phosphate => Phosphatidate. Phosphatidate + CoA <=> 1-Acyl-sn-glycerol 3-phosphate + Acyl-CoA (R02241, EC 2.3.1.51). Catalysed by 1-acyl-sn-glycerol-3-phosphate acyltransferase: SAI7S6_1012660.
  Glycerol => sn-Glycerol 3-phosphate. ATP + Glycerol <=> ADP + sn-Glycerol 3-phosphate (R00847, EC 2.7.1.30). Catalysed by glycerol kinase: SAI7S6_1009360.
  Acyl phosphate + sn-Glycerol 3-phosphate => 1-Acyl-sn-glycerol 3-phosphate. Acyl phosphate + sn-Glycerol 3-phosphate <=> 1-Acyl-sn-glycerol 3-phosphate + Orthophosphate (R12241, EC 2.3.1.275). Catalysed by acyl phosphate:glycerol-3-phosphate acyltransferase: plsY (SAI7S6_1009720).
  1,2-Diacyl-sn-glycerol => Phosphatidate. ATP + 1,2-Diacyl-sn-glycerol <=> ADP + Phosphatidate (R02240, EC 2.7.1.107). Catalysed by diacylglycerol kinase (ATP): dagK (SAI7S6_1014400).
  1,2-Diacyl-sn-glycerol => 3-D-Glucosyl-1,2-diacylglycerol. UDP-glucose + 1,2-Diacyl-sn-glycerol <=> UDP + 3-D-Glucosyl-1,2-diacylglycerol (R02689, EC 2.4.1.315). Catalysed by processive 1,2-diacylglycerol beta-glucosyltransferase: ugtP (SAI7S6_1007200).
  3-D-Glucosyl-1,2-diacylglycerol => Diglucosyldiacylglycerol. 3-D-Glucosyl-1,2-diacylglycerol + UDP-glucose <=> Diglucosyldiacylglycerol + UDP (R04377, EC 2.4.1.315). Catalysed by processive 1,2-diacylglycerol beta-glucosyltransferase: ugtP.
  Diglucosyldiacylglycerol => Glycerophosphoglycoglycerolipid. Phosphatidylglycerol + Diglucosyldiacylglycerol <=> 1,2-Diacyl-sn-glycerol + Glycerophosphoglycoglycerolipid (R05081, EC 2.7.8.20). Catalysed by lipoteichoic acid synthase: ltaS (SAI7S6_1005570).
  alpha-Kojibiosyldiacylglycerol => Glycerophosphoglycoglycerolipid. Phosphatidylglycerol + alpha-Kojibiosyldiacylglycerol <=> 1,2-Diacyl-sn-glycerol + Glycerophosphoglycoglycerolipid (R10849, EC 2.7.8.20). Catalysed by lipoteichoic acid synthase: ltaS.
  Glycerone => Glycerone phosphate. Phosphoenolpyruvate + Glycerone <=> Pyruvate + Glycerone phosphate (R01012, EC 2.7.1.121). Catalysed by phosphoenolpyruvate---glycerone phosphotransferase subunit DhaK: SAI7S6_1005030; phosphoenolpyruvate---glycerone phosphotransferase subunit DhaL: SAI7S6_1005040.
  D-Glyceraldehyde <=> D-Glycerate. D-Glyceraldehyde + NAD+ + H2O <=> D-Glycerate + NADH + H+ (R01752, EC 1.2.1.3). Catalysed by aldehyde dehydrogenase (NAD+): SAI7S6_1001200, SAI7S6_1015640.
  D-Glycerate => 2-Phospho-D-glycerate. D-Glycerate + ATP <=> 2-Phospho-D-glycerate + ADP (R08572, EC 2.7.1.165). Catalysed by glycerate 2-kinase: SAI7S6_1005770, SAI7S6_1018050.
  Acyl-[acyl-carrier protein] => Acyl phosphate. Acyl-[acyl-carrier protein] + Orthophosphate <=> Acyl phosphate + Acyl-carrier protein (R12240, EC 2.3.1.274). Catalysed by phosphate acyltransferase: plsX (SAI7S6_1008770).

Name of this pathway: Glycerolipid metabolism - Staphylococcus aureus subsp. aureus ST228/18412 (MRSA)
KEGG pathway sauv00561
Class: Metabolism > Lipid metabolism
